# Amino sugar and nucleotide sugar metabolism - Sphingomonas sp. gentR
KEGG pathway spge00520
Organism: Sphingomonas sp. gentR
Genes are placed on KEGG's reference pathway by orthology. The organism may not use every step.
Only part of this genome's gene assignments is listed here.
Class: Metabolism > Glycan biosynthesis and metabolism

UDP-MurNAc biosynthesis, Fru-6P => UDP-MurNAc (module M00995, complete in this genome):
1) D-Fructose 6-phosphate => D-Glucosamine 6-phosphate. L-Glutamine + D-Fructose 6-phosphate <=> L-Glutamate + D-Glucosamine 6-phosphate (R00768, EC 2.6.1.16). Catalysed by glutamine---fructose-6-phosphate transaminase (isomerizing): glmS (V3I01_07640).
2) D-Glucosamine 6-phosphate <=> alpha-D-Glucosamine 1-phosphate. Reaction R02060.
3) alpha-D-Glucosamine 1-phosphate => N-Acetyl-alpha-D-glucosamine 1-phosphate. Acetyl-CoA + alpha-D-Glucosamine 1-phosphate <=> CoA + N-Acetyl-alpha-D-glucosamine 1-phosphate (R05332, EC 2.3.1.157). Catalysed by bifunctional UDP-N-acetylglucosamine pyrophosphorylase / glucosamine-1-phosphate N-acetyltransferase: glmU (V3I01_07635).
4) N-Acetyl-alpha-D-glucosamine 1-phosphate => UDP-N-acetyl-alpha-D-glucosamine. UTP + N-Acetyl-alpha-D-glucosamine 1-phosphate <=> Diphosphate + UDP-N-acetyl-alpha-D-glucosamine (R00416, EC 2.7.7.23). Catalysed by bifunctional UDP-N-acetylglucosamine pyrophosphorylase / glucosamine-1-phosphate N-acetyltransferase: glmU.
5) UDP-N-acetyl-alpha-D-glucosamine => UDP-N-acetyl-3-(1-carboxyvinyl)-D-glucosamine. Phosphoenolpyruvate + UDP-N-acetyl-alpha-D-glucosamine <=> UDP-N-acetyl-3-(1-carboxyvinyl)-D-glucosamine + Orthophosphate (R00660, EC 2.5.1.7). Catalysed by UDP-N-acetylglucosamine 1-carboxyvinyltransferase: murA (V3I01_17345).
6) UDP-N-acetyl-3-(1-carboxyvinyl)-D-glucosamine => UDP-N-acetylmuramate. Reaction R03191 or R03192.

Further reactions:
* UDP-glucose <=> UDP-alpha-D-galactose (R00291, EC 5.1.3.2). Catalysed by UDP-glucose 4-epimerase: galE (V3I01_01145).

Modules complete in this genome:
* UDP-GlcNAc biosynthesis, prokaryotes, Fru-6P => UDP-GlcNAc (M00909)
* UDP-MurNAc biosynthesis, Fru-6P => UDP-MurNAc (M00995)
